272831.7 (emmamglass/PATHGENN): D-Glutamine and D-glutamate metabolism
Organism: Neisseria meningitidis FAM18
3 reactions and 6 genes.
The model file names no subsystems; reactions are grouped by the subsystem or pathway that their identifiers have in BiGG, VMH, KEGG or MetaCyc, so a group may be only a fragment of its pathway.
Identifiers like nmp:NMBB_0464 are KEGG genes, often of other species, which seem to stand in for this genome's matching genes.

reaction | equation | compartment | EC | gene rule | PMID
UDP-N-acetylmuramate:L-alanine ligase (ADP-forming) | L-Alanine + UDP-MurNAc + ATP -> UDP-N-acetylmuramoyl-L-alanine + ADP + Phosphate + H+ | cytosol | 6.3.2.8 | nmp:NMBB_0464 or nmz:NMBNZ0533_1826 or sti:Sthe_1991 | -
UDP-N-acetylmuramoyl-L-alanine:D-glutamate ligase(ADP-forming) | UDP-N-acetylmuramoyl-L-alanine + ATP + D-Glutamate -> UDP-N-acetylmuramoyl-L-alanyl-D-glutamate + ADP + Phosphate + H+ | cytosol | 6.3.2.9 | nmc:NMC1745 | -
Glutamate Racemase | L-Glutamate <-> D-Glutamate | cytosol | 5.1.1.3 | ngk:NGK_1782 or nmq:NMBM04240196_0465 | -

Genes: nmp:NMBB_0464, nmz:NMBNZ0533_1826, sti:Sthe_1991, ngk:NGK_1782, nmq:NMBM04240196_0465, nmc:NMC1745